Pathway: Biosynthesis of cofactors - Alteromonas macleodii Balearic Sea AD45 (part 2 of 2)
KEGG pathway amb01240
Organism: Alteromonas macleodii Balearic Sea AD45 (Prokaryotes > Bacteria > other Gammaproteobacteria > Alteromonas)
Projected from a reference pathway through KEGG orthologs, so not all of it need apply to this organism.

Lipoic acid biosynthesis, plants and bacteria, octanoyl-ACP => dihydrolipoyl-E2/H (module M00881, complete in this genome)
(3) From the substrate of step 1: Octanoyl-[acp] => [Glycine cleavage system H]-N6-octanoyl-L-lysine. Octanoyl-[acp] + Glycine cleavage system H <=> [Glycine cleavage system H]-N6-octanoyl-L-lysine + Acyl-carrier protein (R12428, EC 2.3.1.181). Catalysed by lipoyl(octanoyl) transferase: AMBAS45_09170.
(4) [Glycine cleavage system H]-N6-octanoyl-L-lysine => Dihydrolipoylprotein. [Glycine cleavage system H]-N6-octanoyl-L-lysine + [Fe-S] cluster scaffold protein carrying a [4Fe-4S]2+ cluster + 2 S-Adenosyl-L-methionine + 2 Reduced [2Fe-2S] ferredoxin + 8 H+ <=> Dihydrolipoylprotein + [Fe-S] cluster scaffold protein + 2 Hydrogen sulfide + 4 Fe2+ + 2 L-Methionine + 2 5'-Deoxyadenosine + 2 Oxidized [2Fe-2S] ferredoxin (R12424, EC 2.8.1.8). Catalysed by lipoyl synthase: AMBAS45_09165.

Glutathione biosynthesis, glutamate => glutathione (module M00118, complete in this genome)
(1) L-Glutamate => gamma-L-Glutamyl-L-cysteine. ATP + L-Glutamate + L-Cysteine <=> ADP + Orthophosphate + gamma-L-Glutamyl-L-cysteine (R00894, EC 6.3.2.2). Catalysed by glutamate---cysteine ligase: AMBAS45_05700.
(2) gamma-L-Glutamyl-L-cysteine => Glutathione. ATP + gamma-L-Glutamyl-L-cysteine + Glycine <=> ADP + Orthophosphate + Glutathione (R00497, EC 6.3.2.3). Catalysed by glutathione synthase: AMBAS45_14860.

Pimeloyl-ACP biosynthesis, BioC-BioH pathway, malonyl-ACP => pimeloyl-ACP (module M00572, partly present)
(1) Malonyl-[acyl-carrier protein] => Malonyl-[acp] methyl ester. S-Adenosyl-L-methionine + Malonyl-[acyl-carrier protein] <=> S-Adenosyl-L-homocysteine + Malonyl-[acp] methyl ester (R09543, EC 2.1.1.197). Catalysed by malonyl-CoA O-methyltransferase: AMBAS45_06565.
(2) Malonyl-[acp] methyl ester => 3-Ketoglutaryl-[acp] methyl ester. Malonyl-[acp] methyl ester + Malonyl-[acyl-carrier protein] <=> 3-Ketoglutaryl-[acp] methyl ester + CO2 + Acyl-carrier protein (R10115, EC 2.3.1.179, 2.3.1.41). Catalysed by 3-oxoacyl-[acyl-carrier-protein] synthase I: AMBAS45_12280; 3-oxoacyl-[acyl-carrier-protein] synthase II: AMBAS45_08505.
(3) 3-Ketoglutaryl-[acp] methyl ester => 3-Hydroxyglutaryl-[acp] methyl ester. 3-Ketoglutaryl-[acp] methyl ester + NADPH + H+ <=> 3-Hydroxyglutaryl-[acp] methyl ester + NADP+ (R10116, EC 1.1.1.100). Catalysed by 3-oxoacyl-[acyl-carrier protein] reductase: AMBAS45_08495.
(4) 3-Hydroxyglutaryl-[acp] methyl ester => Enoylglutaryl-[acp] methyl ester. 3-Hydroxyglutaryl-[acp] methyl ester <=> Enoylglutaryl-[acp] methyl ester + H2O (R10117, EC 4.2.1.59). Catalysed by 3-hydroxyacyl-[acyl-carrier-protein] dehydratase: fabZ (AMBAS45_04755).
(5) Enoylglutaryl-[acp] methyl ester => Glutaryl-[acp] methyl ester. Reaction R10118. No gene is listed for this step.
(6) Glutaryl-[acp] methyl ester => 3-Ketopimeloyl-[acp] methyl ester. Glutaryl-[acp] methyl ester + Malonyl-[acyl-carrier protein] <=> 3-Ketopimeloyl-[acp] methyl ester + CO2 + Acyl-carrier protein (R10119, EC 2.3.1.179, 2.3.1.41). Catalysed by 3-oxoacyl-[acyl-carrier-protein] synthase I: AMBAS45_12280; 3-oxoacyl-[acyl-carrier-protein] synthase II: AMBAS45_08505.
(7) 3-Ketopimeloyl-[acp] methyl ester => 3-Hydroxypimeloyl-[acp] methyl ester. 3-Ketopimeloyl-[acp] methyl ester + NADPH + H+ <=> 3-Hydroxypimeloyl-[acp] methyl ester + NADP+ (R10120, EC 1.1.1.100). Catalysed by 3-oxoacyl-[acyl-carrier protein] reductase: AMBAS45_08495.
(8) 3-Hydroxypimeloyl-[acp] methyl ester => Enoylpimeloyl-[acp] methyl ester. 3-Hydroxypimeloyl-[acp] methyl ester <=> Enoylpimeloyl-[acp] methyl ester + H2O (R10121, EC 4.2.1.59). Catalysed by 3-hydroxyacyl-[acyl-carrier-protein] dehydratase: fabZ.
(9) Enoylpimeloyl-[acp] methyl ester => Pimeloyl-[acyl-carrier protein] methyl ester. Reaction R10122. No gene is listed for this step.
(10) Pimeloyl-[acyl-carrier protein] methyl ester => Pimeloyl-[acyl-carrier protein]. Pimeloyl-[acyl-carrier protein] methyl ester + H2O <=> Pimeloyl-[acyl-carrier protein] + Methanol (R09725, EC 3.1.1.85). Catalysed by pimeloyl-[acyl-carrier protein] methyl ester esterase: AMBAS45_19370.

Thiamine biosynthesis, prokaryotes, AIR (+ DXP/tyrosine) => TMP/TPP (module M00127, partly present)
(1) Sulfur-carrier protein => Adenylyl-[sulfur-carrier protein]. Sulfur-carrier protein + ATP <=> Adenylyl-[sulfur-carrier protein] + Diphosphate (R07459, EC 2.7.7.73). Catalysed by sulfur carrier protein ThiS adenylyltransferase: AMBAS45_00500.
(2) Adenylyl-[sulfur-carrier protein] => Thiocarboxy-[sulfur-carrier protein]. Reaction R07461. No gene is listed for this step.
(3) New starting compound: L-Tyrosine => Iminoglycine. L-Tyrosine + S-Adenosyl-L-methionine + Reduced acceptor <=> Iminoglycine + 4-Cresol + 5'-Deoxyadenosine + L-Methionine + Acceptor (R10246, EC 4.1.99.19). Catalysed by 2-iminoacetate synthase: thiH (AMBAS45_00485).
(4) 1-Deoxy-D-xylulose 5-phosphate + Iminoglycine + Thiocarboxy-[sulfur-carrier protein] => 2-[(2R,5Z)-2-Carboxy-4-methylthiazol-5(2H)-ylidene]ethyl phosphate. 1-Deoxy-D-xylulose 5-phosphate + Iminoglycine + Thiocarboxy-[sulfur-carrier protein] <=> 2-[(2R,5Z)-2-Carboxy-4-methylthiazol-5(2H)-ylidene]ethyl phosphate + Sulfur-carrier protein + 2 H2O (R10247, EC 2.8.1.10). Catalysed by thiazole synthase: thiG (AMBAS45_00490).
(5) 2-[(2R,5Z)-2-Carboxy-4-methylthiazol-5(2H)-ylidene]ethyl phosphate => 2-(2-Carboxy-4-methylthiazol-5-yl)ethyl phosphate. Reaction R09977. No gene is listed for this step.
(6) New starting compound: Aminoimidazole ribotide => 4-Amino-2-methyl-5-(phosphooxymethyl)pyrimidine. Aminoimidazole ribotide + S-Adenosyl-L-methionine <=> 4-Amino-2-methyl-5-(phosphooxymethyl)pyrimidine + 5'-Deoxyadenosine + L-Methionine + Formate + CO (R03472, EC 4.1.99.17). Catalysed by phosphomethylpyrimidine synthase: AMBAS45_00510.
(7) 4-Amino-2-methyl-5-(phosphooxymethyl)pyrimidine => 4-Amino-5-hydroxymethyl-2-methylpyrimidine diphosphate. ATP + 4-Amino-2-methyl-5-(phosphooxymethyl)pyrimidine <=> ADP + 4-Amino-5-hydroxymethyl-2-methylpyrimidine diphosphate (R04509, EC 2.7.4.7). Catalysed by hydroxymethylpyrimidine kinase / phosphomethylpyrimidine kinase / thiamine-phosphate diphosphorylase: AMBAS45_00505.
(8) 4-Amino-5-hydroxymethyl-2-methylpyrimidine diphosphate + 2-(2-Carboxy-4-methylthiazol-5-yl)ethyl phosphate => Thiamin monophosphate. 4-Amino-5-hydroxymethyl-2-methylpyrimidine diphosphate + 2-(2-Carboxy-4-methylthiazol-5-yl)ethyl phosphate <=> Thiamin monophosphate + Diphosphate + CO2 (R10712, EC 2.5.1.3). Catalysed by hydroxymethylpyrimidine kinase / phosphomethylpyrimidine kinase / thiamine-phosphate diphosphorylase: AMBAS45_00505.
(9) Thiamin monophosphate => Thiamin diphosphate. ATP + Thiamin monophosphate <=> ADP + Thiamin diphosphate (R00617, EC 2.7.4.16). Catalysed by thiamine-monophosphate kinase: AMBAS45_12940.

De novo pyrimidine biosynthesis, glutamine (+ PRPP) => UMP (module M00051, partly present)
(1) L-Glutamine => Carbamoyl phosphate. 2 ATP + L-Glutamine + HCO3- + H2O <=> 2 ADP + Orthophosphate + L-Glutamate + Carbamoyl phosphate (R00575, EC 6.3.5.5). Catalysed by carbamoyl-phosphate synthase large subunit: AMBAS45_05020, carB (AMBAS45_07020); carbamoyl-phosphate synthase small subunit: AMBAS45_07015.
(2) Carbamoyl phosphate => N-Carbamoyl-L-aspartate. Carbamoyl phosphate + L-Aspartate <=> Orthophosphate + N-Carbamoyl-L-aspartate (R01397, EC 2.1.3.2). Catalysed by aspartate carbamoyltransferase catalytic subunit: AMBAS45_01845.
(3) N-Carbamoyl-L-aspartate => (S)-Dihydroorotate. (S)-Dihydroorotate + H2O <=> N-Carbamoyl-L-aspartate (R01993, EC 3.5.2.3). Catalysed by dihydroorotase: AMBAS45_08635, AMBAS45_18005.
(4) (S)-Dihydroorotate => Orotate. (S)-Dihydroorotate + Quinone <=> Orotate + Hydroquinone (R01868, EC 1.3.5.2). Catalysed by dihydroorotate dehydrogenase: AMBAS45_10090.
(5) Orotate + 5-Phospho-alpha-D-ribose 1-diphosphate => Orotidine 5'-phosphate. Orotidine 5'-phosphate + Diphosphate <=> Orotate + 5-Phospho-alpha-D-ribose 1-diphosphate (R01870, EC 2.4.2.10). Catalysed by orotate phosphoribosyltransferase: pyrE (AMBAS45_19645).
(6) Orotidine 5'-phosphate => UMP. Orotidine 5'-phosphate <=> UMP + CO2 (R00965, EC 4.1.1.23). Catalysed by orotidine-5'-phosphate decarboxylase: AMBAS45_10500.

NAD biosynthesis, tryptophan => quinolinate => NAD (module M00912, partly present)
(1) L-Tryptophan => L-Formylkynurenine. L-Tryptophan + Oxygen <=> L-Formylkynurenine (R00678, EC 1.13.11.11). Catalysed by tryptophan 2,3-dioxygenase: AMBAS45_05400.
(2) L-Formylkynurenine => L-Kynurenine. Reaction R01959. No gene is listed for this step.
(3) L-Kynurenine => 3-Hydroxy-L-kynurenine. Reaction R01960. No gene is listed for this step.
(4) 3-Hydroxy-L-kynurenine => 3-Hydroxyanthranilate. 3-Hydroxy-L-kynurenine + H2O <=> 3-Hydroxyanthranilate + L-Alanine (R02668, EC 3.7.1.3). Catalysed by kynureninase: AMBAS45_08240.
(5) 3-Hydroxyanthranilate => 2-Amino-3-carboxymuconate semialdehyde. Reaction R02665. No gene is listed for this step.
(6) 2-Amino-3-carboxymuconate semialdehyde => Quinolinate. Quinolinate + H2O <=> 2-Amino-3-carboxymuconate semialdehyde (R04293). Non-enzymatic.
(7) Quinolinate => Nicotinate D-ribonucleotide. Reaction R03348 (AMBAS45_14570), as in step 3 of module M00115.
(8) Nicotinate D-ribonucleotide => Deamino-NAD+. Reaction R03005 (nadD), as in step 4 of module M00115.
(9) Deamino-NAD+ => NAD+. Reaction R00189 (nadE), as in step 5 of module M00115.

Pantothenate biosynthesis, valine/L-aspartate => pantothenate (module M00119, partly present)
(1) L-Valine <=> 3-Methyl-2-oxobutanoic acid. L-Valine + 2-Oxoglutarate <=> 3-Methyl-2-oxobutanoic acid + L-Glutamate (R01214, EC 2.6.1.42). Catalysed by branched-chain amino acid aminotransferase: AMBAS45_01615.
(2) 3-Methyl-2-oxobutanoic acid => 2-Dehydropantoate. 5,10-Methylenetetrahydrofolate + 3-Methyl-2-oxobutanoic acid + H2O <=> Tetrahydrofolate + 2-Dehydropantoate (R01226, EC 2.1.2.11). Catalysed by 3-methyl-2-oxobutanoate hydroxymethyltransferase: panB (AMBAS45_17735).
(3) 2-Dehydropantoate => (R)-Pantoate. (R)-Pantoate + NADP+ <=> 2-Dehydropantoate + NADPH + H+ (R02472, EC 1.1.1.169). Catalysed by 2-dehydropantoate 2-reductase: AMBAS45_05680, AMBAS45_06400.
(4) New starting compound: L-Aspartate => beta-Alanine. Reaction R00489. No gene is listed for this step.
(5) (R)-Pantoate + beta-Alanine => Pantothenate. ATP + (R)-Pantoate + beta-Alanine <=> AMP + Diphosphate + Pantothenate (R02473, EC 6.3.2.1). Catalysed by pantoate--beta-alanine ligase: AMBAS45_17740.

C1-unit interconversion, prokaryotes (module M00140, partly present)
(1) Tetrahydrofolate => 5,10-Methylenetetrahydrofolate. 5,10-Methylenetetrahydrofolate + Glycine + H2O <=> Tetrahydrofolate + L-Serine (R00945, EC 2.1.2.1). Catalysed by glycine hydroxymethyltransferase: glyA (AMBAS45_02500), glyA (AMBAS45_12975).
(2) 5,10-Methylenetetrahydrofolate <=> 5,10-Methenyltetrahydrofolate. 5,10-Methylenetetrahydrofolate + NADP+ <=> 5,10-Methenyltetrahydrofolate + NADPH (R01220, EC 1.5.1.5). Catalysed by methylenetetrahydrofolate dehydrogenase (NADP+) / methenyltetrahydrofolate cyclohydrolase: AMBAS45_13270.
(3) 5,10-Methenyltetrahydrofolate <=> 10-Formyltetrahydrofolate. 5,10-Methenyltetrahydrofolate + H2O <=> 10-Formyltetrahydrofolate + H+ (R01655, EC 3.5.4.9). Catalysed by methylenetetrahydrofolate dehydrogenase (NADP+) / methenyltetrahydrofolate cyclohydrolase: AMBAS45_13270.
(4) 10-Formyltetrahydrofolate => Tetrahydrofolate. Reaction R00943. No gene is listed for this step.

Further reactions
  Demethylmenaquinol => Menaquinol. Demethylmenaquinol + S-Adenosyl-L-methionine <=> Menaquinol + S-Adenosyl-L-homocysteine (R09736, EC 2.1.1.163). Catalysed by demethylmenaquinone methyltransferase / 2-methoxy-6-polyprenyl-1,4-benzoquinol methylase: AMBAS45_17425.
  Cob(II)yrinate a,c diamide => Adenosyl cobyrinate a,c diamide. 2 ATP + 2 Cob(II)yrinate a,c diamide + [Reduced NADPH---hemoprotein reductase] <=> 2 Triphosphate + 2 Adenosyl cobyrinate a,c diamide + [Oxidized NADPH---hemoprotein reductase] (R12184, EC 2.5.1.17). Catalysed by cob(I)alamin adenosyltransferase: AMBAS45_08090.
  Adenosyl cobyrinate hexaamide => Adenosyl cobinamide. ATP + Adenosyl cobyrinate hexaamide + (R)-1-Aminopropan-2-ol <=> ADP + Orthophosphate + Adenosyl cobinamide (R07302, EC 6.3.1.10). Catalysed by adenosylcobinamide-phosphate synthase: AMBAS45_15365.
  Adenosyl cobyrinate hexaamide => Adenosyl cobinamide phosphate. Adenosyl cobyrinate hexaamide + D-1-Aminopropan-2-ol O-phosphate + ATP <=> Adenosyl cobinamide phosphate + ADP + Orthophosphate (R06529, EC 6.3.1.10). Catalysed by adenosylcobinamide-phosphate synthase: AMBAS45_15365.
  Coproporphyrin III => Fe-coproporphyrin III. Fe-coproporphyrin III + 2 H+ <=> Coproporphyrin III + Fe2+ (R11329, EC 4.99.1.9). Catalysed by protoporphyrin/coproporphyrin ferrochelatase: AMBAS45_18195.
  D-Glucose 1-phosphate => UDP-glucose. UTP + D-Glucose 1-phosphate <=> Diphosphate + UDP-glucose (R00289, EC 2.7.7.9). Catalysed by UTP--glucose-1-phosphate uridylyltransferase: AMBAS45_04610.
  UDP-glucose => UDP-glucuronate. UDP-glucose + H2O + 2 NAD+ <=> UDP-glucuronate + 2 NADH + 2 H+ (R00286, EC 1.1.1.22). Catalysed by UDPglucose 6-dehydrogenase: AMBAS45_17060.
  Thiamin monophosphate => Thiamine. Thiamin monophosphate + H2O <=> Thiamine + Orthophosphate (R02135, EC 3.1.3.1). Catalysed by alkaline phosphatase: AMBAS45_13565.
  GTP => (8S)-3',8-Cyclo-7,8-dihydroguanosine 5'-triphosphate. GTP + S-Adenosyl-L-methionine + Reduced acceptor <=> (8S)-3',8-Cyclo-7,8-dihydroguanosine 5'-triphosphate + 5'-Deoxyadenosine + L-Methionine + Acceptor (R09394, EC 4.1.99.22). Catalysed by GTP 3',8-cyclase: moaA (AMBAS45_06650).
  Precursor Z => Molybdopterin. Precursor Z + 2 Thiocarboxy-[sulfur-carrier protein] <=> Molybdopterin + 2 Sulfur-carrier protein (R09395, EC 2.8.1.12). Catalysed by molybdopterin synthase catalytic subunit: AMBAS45_11335.
  Adenylated molybdopterin => Molybdoenzyme molybdenum cofactor. Adenylated molybdopterin + Molybdate <=> Molybdoenzyme molybdenum cofactor + AMP + H2O (R09735, EC 2.10.1.1). Catalysed by molybdopterin molybdotransferase: AMBAS45_10740.
  3-Aminopropanal => beta-Alanine. 3-Aminopropanal + NAD+ + H2O <=> beta-Alanine + NADH + H+ (R00904, EC 1.2.1.3). Catalysed by aldehyde dehydrogenase (NAD+): AMBAS45_02400.
  8-Amino-7-(carboxyamino)nonanoate => Dethiobiotin. 8-Amino-7-(carboxyamino)nonanoate + ATP <=> Dethiobiotin + ADP + Orthophosphate (R12934, EC 6.3.3.3). Catalysed by dethiobiotin synthetase: AMBAS45_06570.
  Chorismate => 4-Amino-4-deoxychorismate. Chorismate + L-Glutamine <=> 4-Amino-4-deoxychorismate + L-Glutamate (R01716, EC 2.6.1.85). Catalysed by para-aminobenzoate synthetase component II: AMBAS45_01915; para-aminobenzoate synthetase component I: AMBAS45_09960.
  4-Amino-4-deoxychorismate => 4-Aminobenzoate. 4-Amino-4-deoxychorismate <=> 4-Aminobenzoate + Pyruvate (R05553, EC 4.1.3.38). Catalysed by 4-amino-4-deoxychorismate lyase: AMBAS45_08510.
  Phylloquinone => Phylloquinol. Phylloquinone + NADH + H+ <=> Phylloquinol + NAD+ (R03816, EC 1.6.5.2). Catalysed by NAD(P)H dehydrogenase (quinone): AMBAS45_10650.
  Heme => Heme O. Heme + H2O + trans,trans-Farnesyl diphosphate <=> Heme O + Diphosphate (R07411, EC 2.5.1.141). Catalysed by heme o synthase: AMBAS45_18920, AMBAS45_19430.
  Heme O => Heme A. Heme O + H2O + 2 Acceptor <=> Heme A + 2 Reduced acceptor (R07412, EC 1.17.99.9). Catalysed by heme a synthase: AMBAS45_19435.
  GTP => 7,8-Dihydroneopterin 3'-triphosphate. GTP + H2O <=> 7,8-Dihydroneopterin 3'-triphosphate + Formate (R00424, EC 3.5.4.16). Catalysed by GTP cyclohydrolase IA: folE; GTP cyclohydrolase IB: AMBAS45_18595.
  4-Methyl-5-(2-phosphooxyethyl)thiazole + 4-Amino-5-hydroxymethyl-2-methylpyrimidine diphosphate => Thiamin monophosphate. 4-Amino-5-hydroxymethyl-2-methylpyrimidine diphosphate + 4-Methyl-5-(2-phosphooxyethyl)thiazole <=> Diphosphate + Thiamin monophosphate (R03223, EC 2.5.1.3). Catalysed by hydroxymethylpyrimidine kinase / phosphomethylpyrimidine kinase / thiamine-phosphate diphosphorylase: AMBAS45_00505.
  Menaquinone => Menaquinol. Menaquinone + H+ + NADH <=> Menaquinol + NAD+ (R02964, EC 1.6.5.2). Catalysed by NAD(P)H dehydrogenase (quinone): AMBAS45_10650.
  NAD+ => NADP+. ATP + NAD+ <=> ADP + NADP+ (R00104, EC 2.7.1.23). Catalysed by NAD+ kinase: AMBAS45_06860.
  Dihydrofolate <=> Folate. Dihydrofolate + NAD+ <=> Folate + NADH + H+ (R02235, EC 1.5.1.3). Catalysed by dihydrofolate reductase: AMBAS45_02665.
  Folate => Tetrahydrofolate. Tetrahydrofolate + 2 NAD+ <=> Folate + 2 NADH + 2 H+ (R00937, EC 1.5.1.3). Catalysed by dihydrofolate reductase: AMBAS45_02665.
  Tetrahydrofolate <=> THF-L-glutamate. ATP + Tetrahydrofolate + L-Glutamate <=> ADP + Orthophosphate + THF-L-glutamate (R00942, EC 6.3.2.17). Catalysed by dihydrofolate synthase / folylpolyglutamate synthase: AMBAS45_12230.
  Folate => Tetrahydrofolate. Tetrahydrofolate + 2 NADP+ <=> Folate + 2 NADPH + 2 H+ (R00940, EC 1.5.1.3). Catalysed by dihydrofolate reductase: AMBAS45_02665.
  Dihydrofolate <=> Folate. Dihydrofolate + NADP+ <=> Folate + NADPH + H+ (R02236, EC 1.5.1.3). Catalysed by dihydrofolate reductase: AMBAS45_02665.
  UDP-glucuronate <=> UDP-D-galacturonate (R01385, EC 5.1.3.6). Catalysed by UDP-glucuronate 4-epimerase: AMBAS45_13595.
  4-Amino-5-hydroxymethyl-2-methylpyrimidine => 4-Amino-2-methyl-5-(phosphooxymethyl)pyrimidine. ATP + 4-Amino-5-hydroxymethyl-2-methylpyrimidine <=> ADP + 4-Amino-2-methyl-5-(phosphooxymethyl)pyrimidine (R03471, EC 2.7.1.49). Catalysed by hydroxymethylpyrimidine kinase / phosphomethylpyrimidine kinase / thiamine-phosphate diphosphorylase: AMBAS45_00505.
  Enzyme N6-(dihydrolipoyl)lysine <=> Enzyme N6-(lipoyl)lysine. Enzyme N6-(dihydrolipoyl)lysine + NAD+ <=> Enzyme N6-(lipoyl)lysine + NADH + H+ (R07618, EC 1.8.1.4). Catalysed by dihydrolipoyl dehydrogenase: AMBAS45_14535.
  L-Methionine => S-Adenosyl-L-methionine. Orthophosphate + Diphosphate + S-Adenosyl-L-methionine <=> ATP + L-Methionine + H2O (R00177, EC 2.5.1.6). Catalysed by S-adenosylmethionine synthetase: AMBAS45_03960.
  Cob(I)alamin => Cobamide coenzyme. ATP + Cob(I)alamin <=> Triphosphate + Cobamide coenzyme (R01492, EC 2.5.1.17). Catalysed by cob(I)alamin adenosyltransferase: AMBAS45_08090.
  Biopterin => Tetrahydrobiopterin. Tetrahydrobiopterin + 2 NADP+ <=> Biopterin + 2 NADPH + 2 H+ (R01812, EC 1.5.1.33). Catalysed by pteridine reductase: AMBAS45_07820.
  3-(4-Hydroxyphenyl)pyruvate => Homogentisate. 3-(4-Hydroxyphenyl)pyruvate + Oxygen <=> Homogentisate + CO2 (R02521, EC 1.13.11.27). Catalysed by 4-hydroxyphenylpyruvate dioxygenase: AMBAS45_07380.
  L-Cysteine => [Enzyme]-S-sulfanylcysteine. [Enzyme]-cysteine + L-Cysteine <=> [Enzyme]-S-sulfanylcysteine + L-Alanine (R07460, EC 2.8.1.7). Catalysed by cysteine desulfurase: AMBAS45_13425.
  Biopterin => 7,8-Dihydrobiopterin. 7,8-Dihydrobiopterin + NADP+ <=> Biopterin + NADPH + H+ (R12644, EC 1.5.1.33). Catalysed by pteridine reductase: AMBAS45_07820.
  7,8-Dihydrobiopterin => Tetrahydrobiopterin. Tetrahydrobiopterin + NADP+ <=> 7,8-Dihydrobiopterin + NADPH + H+ (R11765, EC 1.5.1.3, 1.5.1.33). Catalysed by dihydrofolate reductase: AMBAS45_02665; pteridine reductase: AMBAS45_07820.
  THF-polyglutamate <=> THF-polyglutamate. ATP + THF-polyglutamate(n) + L-Glutamate <=> ADP + Orthophosphate + THF-polyglutamate(n+1) (R04241, EC 6.3.2.17). Catalysed by dihydrofolate synthase / folylpolyglutamate synthase: AMBAS45_12230.

Modules complete in this genome
  Riboflavin biosynthesis, plants and bacteria, GTP => riboflavin/FMN/FAD (M00125)
  Tetrahydrofolate biosynthesis, GTP => THF (M00126)
  Adenine ribonucleotide biosynthesis, IMP => ADP,ATP (M00049)
  Pyrimidine ribonucleotide biosynthesis, UMP => UDP/UTP,CDP/CTP (M00052)
  NAD biosynthesis, aspartate => quinolinate => NAD (M00115)
  Ubiquinone biosynthesis, prokaryotes, chorismate (+ polyprenyl-PP) => ubiquinol (M00117)
  Glutathione biosynthesis, glutamate => glutathione (M00118)
  Coenzyme A biosynthesis, pantothenate => CoA (M00120)
  Heme biosynthesis, plants and bacteria, glutamate => heme (M00121)
  Biotin biosynthesis, pimeloyl-ACP/CoA => biotin (M00123)
  Pyridoxal phosphate biosynthesis, erythrose-4P => pyridoxal-P (M00124)
  Siroheme biosynthesis, glutamyl-tRNA => siroheme (M00846)
  Lipoic acid biosynthesis, plants and bacteria, octanoyl-ACP => dihydrolipoyl-E2/H (M00881)
